Peroxisome - Staphylococcus aureus subsp. aureus 71193 (MSSA)
KEGG pathway sud04146
Organism: Staphylococcus aureus subsp. aureus 71193 (MSSA) (Prokaryotes > Bacteria > Bacilli > Staphylococcus)
Projected from a reference pathway through KEGG orthologs, so not all of it need apply to this organism.
Class: Cellular Processes > Transport and catabolism

Peroxisomes are essential organelles that play a key role in redox signalling and lipid homeostasis. They contribute to many crucial metabolic processes such as fatty acid oxidation, biosynthesis of ether lipids and free radical detoxification. The biogenesis of peroxisomes starts with the early peroxins PEX3, PEX16 and PEX19 and proceeds via several steps. The import of membrane proteins into peroxisomes needs PEX19 for recognition, targeting and insertion via docking at PEX3. Matrix proteins in the cytosol are recognized by peroxisomal targeting signals (PTS) and transported to the docking complex at the peroxisomal membrane. Peroxisomes' deficiencies lead to severe and often fatal inherited peroxisomal disorders (PD). PDs are usually classified in two groups. The first group is disorders of peroxisome biogenesis which include Zellweger syndrome, and the second group is single peroxisomal enzyme deficiencies.

Genes
* ST398NM01_0244: Long-chain-fatty-acid--CoA ligase [K01897; EC 6.2.1.3]
* ST398NM01_0664: Mevalonate kinase [K00869; EC 2.7.1.36]
* ST398NM01_1748: hypothetical protein [K00031; EC 1.1.1.42]
* ST398NM01_1336: Catalase [K03781; EC 1.11.1.6]
* ST398NM01_0147: Superoxide dismutase [K04564; EC 1.15.1.1]
* ST398NM01_1618: Superoxide dismutase [K04564; EC 1.15.1.1]
